Pathway: Propanoate metabolism - Pseudonocardia sp. HH130629-09
KEGG pathway pseh00640
Organism: Pseudonocardia sp. HH130629-09 (Prokaryotes > Bacteria > Actinomycetota > Pseudonocardia)
The steps and any description are KEGG's general ones. This genome's genes are matched to them by orthology.
Class: Metabolism > Carbohydrate metabolism

Propanoyl-CoA metabolism, propanoyl-CoA => succinyl-CoA (module M00741, complete in this genome):
Step 1: Propanoyl-CoA => (S)-Methylmalonyl-CoA. ATP + Propanoyl-CoA + HCO3- <=> ADP + Orthophosphate + (S)-Methylmalonyl-CoA (R01859, EC 6.4.1.3). Catalysed by acetyl-CoA/propionyl-CoA/long-chain acyl-CoA carboxylase, biotin carboxylase, biotin carboxyl carrier protein: XF36_01865; propionyl-CoA/long-chain acyl-CoA carboxylase carboxyl transferase subunit: XF36_01940; acyl-CoA carboxylase epsilon subunit: XF36_01935.
Step 2: (S)-Methylmalonyl-CoA <=> (R)-Methylmalonyl-CoA. (R)-Methylmalonyl-CoA <=> (S)-Methylmalonyl-CoA (R02765, EC 5.1.99.1). Catalysed by methylmalonyl-CoA/ethylmalonyl-CoA epimerase: XF36_19285.
Step 3: (R)-Methylmalonyl-CoA <=> Succinyl-CoA (R00833, EC 5.4.99.2). Catalysed by methylmalonyl-CoA mutase: XF36_10020, XF36_10025.

Further reactions:
  Propanoyl-CoA <=> Propenoyl-CoA. Propanoyl-CoA + Oxygen <=> Propenoyl-CoA + Hydrogen peroxide (R12356, EC 1.3.3.6). Catalysed by acyl-CoA oxidase: XF36_25955.
  Propenoyl-CoA <=> 3-Hydroxypropionyl-CoA. 3-Hydroxypropionyl-CoA <=> Propenoyl-CoA + H2O (R03045, EC 4.2.1.17). Catalysed by enoyl-CoA hydratase: XF36_04540, XF36_00740, XF36_19155; 3-hydroxyacyl-CoA dehydrogenase / enoyl-CoA hydratase / 3-hydroxybutyryl-CoA epimerase: XF36_22005.
  3-Oxopropanoate => Acetyl-CoA. 3-Oxopropanoate + CoA + NAD+ <=> Acetyl-CoA + CO2 + NADH + H+ (R00705, EC 1.2.1.18, 1.2.1.27). Catalysed by malonate-semialdehyde dehydrogenase (acetylating) / methylmalonate-semialdehyde dehydrogenase: XF36_11390, XF36_04520.
  3-Oxopropanoate => Acetyl-CoA. 3-Oxopropanoate + CoA + NADP+ <=> Acetyl-CoA + CO2 + NADPH + H+ (R00706, EC 1.2.1.18). Catalysed by malonate-semialdehyde dehydrogenase (acetylating) / methylmalonate-semialdehyde dehydrogenase: XF36_11390, XF36_04520.
  2-Methylcitrate => (Z)-But-2-ene-1,2,3-tricarboxylate. 2-Methylcitrate <=> (Z)-But-2-ene-1,2,3-tricarboxylate + H2O (R04424, EC 4.2.1.79). Catalysed by 2-methylcitrate dehydratase: XF36_03210.
  (2S,3R)-3-Hydroxybutane-1,2,3-tricarboxylate <=> Succinate. (2S,3R)-3-Hydroxybutane-1,2,3-tricarboxylate <=> Pyruvate + Succinate (R00409, EC 4.1.3.30). Catalysed by methylisocitrate lyase: XF36_03215, XF36_03245.
  Propanoyl-CoA <=> Propionyladenylate. Propionyladenylate + CoA <=> AMP + Propanoyl-CoA (R00926, EC 6.2.1.1, 6.2.1.17). Catalysed by acetyl-CoA synthetase: XF36_21645, XF36_07840, XF36_12780, XF36_23000; propionyl-CoA synthetase: prpE (XF36_22380).
  Propionyladenylate <=> Propanoate. ATP + Propanoate <=> Diphosphate + Propionyladenylate (R01354, EC 6.2.1.1, 6.2.1.17). Catalysed by acetyl-CoA synthetase: XF36_21645, XF36_07840, XF36_12780, XF36_23000; propionyl-CoA synthetase: prpE.
  Thiamin diphosphate + 2-Oxobutanoate => 2-(alpha-Hydroxypropyl)thiamine diphosphate. 2-Oxobutanoate + Thiamin diphosphate <=> 2-(alpha-Hydroxypropyl)thiamine diphosphate + CO2 (R10996, EC 1.2.4.4). Catalysed by 2-oxoisovalerate dehydrogenase E1 component subunit alpha: XF36_05685, XF36_27320; 2-oxoisovalerate dehydrogenase E1 component subunit beta: XF36_05690, XF36_27315.
  2-(alpha-Hydroxypropyl)thiamine diphosphate + Enzyme N6-(lipoyl)lysine <=> Enzyme N6-(S-propyldihydrolipoyl)lysine + Thiamin diphosphate (R10997, EC 1.2.4.4). Catalysed by 2-oxoisovalerate dehydrogenase E1 component subunit alpha: XF36_05685, XF36_27320; 2-oxoisovalerate dehydrogenase E1 component subunit beta: XF36_05690, XF36_27315.
  Enzyme N6-(S-propyldihydrolipoyl)lysine => Enzyme N6-(dihydrolipoyl)lysine + Propanoyl-CoA. Propanoyl-CoA + Enzyme N6-(dihydrolipoyl)lysine <=> CoA + Enzyme N6-(S-propyldihydrolipoyl)lysine (R10998, EC 2.3.1.168). Catalysed by 2-oxoisovalerate dehydrogenase E2 component (dihydrolipoyl transacylase): XF36_27310, XF36_05695.
  Enzyme N6-(dihydrolipoyl)lysine => Enzyme N6-(lipoyl)lysine. Enzyme N6-(dihydrolipoyl)lysine + NAD+ <=> Enzyme N6-(lipoyl)lysine + NADH + H+ (R07618, EC 1.8.1.4). Catalysed by dihydrolipoyl dehydrogenase: XF36_10375, XF36_08770.
  beta-Alanine <=> 3-Oxopropanoate. beta-Alanine + 2-Oxoglutarate <=> 3-Oxopropanoate + L-Glutamate (R00908, EC 2.6.1.19). Catalysed by 4-aminobutyrate aminotransferase: XF36_20200.
  Acetyl-CoA => Malonyl-CoA. ATP + Acetyl-CoA + HCO3- <=> ADP + Orthophosphate + Malonyl-CoA (R00742, EC 6.4.1.2). Catalysed by acetyl-CoA/propionyl-CoA/long-chain acyl-CoA carboxylase, biotin carboxylase, biotin carboxyl carrier protein: XF36_01865.
  (S)-Methylmalonate semialdehyde => Propanoyl-CoA. (S)-Methylmalonate semialdehyde + CoA + NAD+ <=> Propanoyl-CoA + CO2 + NADH + H+ (R00935, EC 1.2.1.27). Catalysed by malonate-semialdehyde dehydrogenase (acetylating) / methylmalonate-semialdehyde dehydrogenase: XF36_11390, XF36_04520.
  Succinate <=> Succinyl-CoA. ATP + Succinate + CoA <=> ADP + Orthophosphate + Succinyl-CoA (R00405, EC 6.2.1.5). Catalysed by succinyl-CoA synthetase alpha subunit: XF36_01615; succinyl-CoA synthetase beta subunit: XF36_01610.

Modules complete in this genome:
  Propanoyl-CoA metabolism, propanoyl-CoA => succinyl-CoA (M00741)
  Methylcitrate cycle (M00982)
